Cardiolipin Biosynthesis CL(10:0/13:0/i-16:0/a-25:0) (SMP0599201)

Organism: Rattus norvegicus
Category: Metabolite Pathway / Metabolic
Propagated by homology from SMP0177340

Summary:
Cardiolipin (CL) is an important component of the inner mitochondrial membrane where it constitutes about 20% of the total lipid composition. It is essential for the optimal function of numerous enzymes that are involved in mitochondrial energy metabolism (Wikipedia). Cardiolipin biosynthesis occurs mainly in the mitochondria, but there also exists an alternative synthesis route for CDP-diacylglycerol that takes place in the endoplasmic reticulum. This second route may supplement this pathway. All membrane-localized enzymes are coloured dark green in the image. First, dihydroxyacetone phosphate (or glycerone phosphate) from glycolysis is used by the cytosolic enzyme glycerol-3-phosphate dehydrogenase [NAD(+)] to synthesize sn-glycerol 3-phosphate. Second, the mitochondrial outer membrane enzyme glycerol-3-phosphate acyltransferase esterifies an acyl-group to the sn-1 position of sn-glycerol 3-phosphate to form 1-acyl-sn-glycerol 3-phosphate (lysophosphatidic acid or LPA). Third, the enzyme 1-acyl-sn-glycerol-3-phosphate acyltransferase converts LPA into phosphatidic acid (PA or 1,2-diacyl-sn-glycerol 3-phosphate) by esterifying an acyl-group to the sn-2 position of the glycerol backbone. PA is then transferred to the inner mitochondrial membrane to continue cardiolipin synthesis. Fourth, magnesium-dependent phosphatidate cytidylyltransferase catalyzes the conversion of PA into CDP-diacylglycerol. Fifth, CDP-diacylglycerol--glycerol-3-phosphate 3-phosphatidyltransferase synthesizes phosphatidylglycerophosphate (PGP). Sixth, phosphatidylglycerophosphatase and protein-tyrosine phosphatase dephosphorylates PGP to form phosphatidylglycerol (PG). Last, cardiolipin synthase catalyzes the synthesis of cardiolipin by transferring a phosphatidyl group from a second CDP-diacylglycerol to PG. It requires a divalent metal cation cofactor.

References:
PMID 15057822, PMID 22673903, PMID 15489334, PMID 15632090